One subsystem of ModelinRefCondition_anth_c (bgoli/cbmpy-dev), a genome-scale metabolic model of an organism or community that the file does not name: 10 reactions.
The model file names no subsystems; reactions are grouped by the subsystem or pathway that their identifiers have in BiGG, VMH, KEGG or MetaCyc, so a group may be only a fragment of its pathway.

1. Imidazole acetaldeyde dehydrogenase, EC 1.2.1.3
   NAD+ + H2O + Imidazole-4-acetaldehyde => 2 H+ + NADH + Imidazole-4-acetate  (cytosol)

2. phosphoribosylpyrophosphate synthetase, EC 2.7.6.1
   ATP + alpha-D-Ribose 5-phosphate <=> H+ + AMP + 5-Phospho-alpha-D-ribose 1-diphosphate  (cytosol)

3. ATP phosphoribosyltransferase, EC 2.4.2.17
   ATP + 5-Phospho-alpha-D-ribose 1-diphosphate => Diphosphate + 1-(5-Phosphoribosyl)-ATP  (cytosol)

4. phosphoribosyl-ATP pyrophosphatase, EC 3.6.1.31
   H2O + 1-(5-Phosphoribosyl)-ATP => H+ + Diphosphate + 1-(5-Phosphoribosyl)-AMP  (cytosol)

5. phosphoribosyl-AMP cyclohydrolase, EC 3.5.4.19
   H2O + 1-(5-Phosphoribosyl)-AMP => 1-(5-Phosphoribosyl)-5-[(5-phosphoribosylamino)methylideneamino]imidazole-4-carboxamide  (cytosol)

6. Imidazole-glycerol-3-phosphate synthase, EC 2.4.2.-, 4.1.3.-, 4.3.2.
   L-Glutamine + 5-[(5-phospho-1-deoxyribulos-1-ylamino)methylideneamino]-1-(5-phosphoribosyl)imidazole-4-carboxamide => H+ + L-Glutamate + 5-Amino-1-(5-Phospho-D-ribosyl)imidazole-4-carboxamide + D-erythro-1-(Imidazol-4-yl)glycerol 3-phosphate  (cytosol)

7. imidazoleglycerol-phosphate dehydratase, EC 4.2.1.19
   D-erythro-1-(Imidazol-4-yl)glycerol 3-phosphate => H2O + 3-(Imidazol-4-yl)-2-oxopropyl phosphate  (cytosol)

8. histidinol-phosphate transaminase, EC 2.6.1.9
   L-Glutamate + 3-(Imidazol-4-yl)-2-oxopropyl phosphate => 2-Oxoglutarate + L-Histidinol phosphate  (cytosol)

9. histidinol-phosphatase, EC 3.1.3.15
   H2O + L-Histidinol phosphate => Phosphate + L-Histidinol  (cytosol)

10. histidinol dehydrogenase, EC 1.1.1.23
   2 NAD+ + H2O + L-Histidinol => 3 H+ + 2 NADH + L-Histidine  (cytosol)

Subsystem: Histidine metabolism